Eggerthella_lenta_DSM11863 (turnbaughlab/2022_Elenta_metabolicReconstructions): NAD metabolism
Organism: Eggerthella lenta
13 reactions and 20 genes.

reaction | equation | compartment | EC | gene rule | PMID
NADK: NAD Kinase | ATP + NAD+ -> ADP + H+ + NADP+ | cytosol | 2.7.1.23 | Eggerthella_lenta_DSM11863.CDS.206 or Eggerthella_lenta_DSM11863.CDS.206_CDS | -
NADK2: NAD kinase (dTTP) | dTTP + NAD+ -> dTDP + H+ + NADP+ | cytosol | 2.7.1.23 | Eggerthella_lenta_DSM11863.CDS.206 or Eggerthella_lenta_DSM11863.CDS.206_CDS | -
NMNAT: nicotinamide-nucleotide adenylyltransferase | ATP + H+ + NMN -> NAD+ + Diphosphate | cytosol | 2.7.7.1, 2.7.7.18 | Eggerthella_lenta_DSM11863.CDS.1535_CDS or Eggerthella_lenta_DSM11863.CDS.1535 | -
NMNPH: NMN phosphatase | ADP + H+ + NMN -> ATP + N-Ribosylnicotinamide | cytosol | - | Eggerthella_lenta_DSM11863.CDS.1778_CDS or Eggerthella_lenta_DSM11863.CDS.1778 | -
PNP: Purine-Nucleoside Phosphorylase | phosphate + N-Ribosylnicotinamide <-> H+ + Nicotinamide + alpha-D-Ribose 1-phosphate | cytosol | 2.4.2, 2.4.2.1 | Eggerthella_lenta_DSM11863.CDS.2927_CDS or Eggerthella_lenta_DSM11863.CDS.2927 | -
NNAM: nicotinamidase | H2O + Nicotinamide -> Nicotinate + Ammonium | cytosol | 3.5.1.19 | Eggerthella_lenta_DSM11863.CDS.1605_CDS or Eggerthella_lenta_DSM11863.CDS.3275 or Eggerthella_lenta_DSM11863.CDS.3275_CDS or Eggerthella_lenta_DSM11863.CDS.1605 | -
NAPRT: NAPRTase | H+ + Nicotinate + 5-Phospho-alpha-D-ribose 1-diphosphate -> Nicotinate D-ribonucleotide + Diphosphate | cytosol | 2.4.2.11 | Eggerthella_lenta_DSM11863.CDS.2782 or Eggerthella_lenta_DSM11863.CDS.2782_CDS | -
NNATr: Nicotinate-Nucleotide Adenylyltransferase | ATP + H+ + Nicotinate D-ribonucleotide -> Deamino-NAD+ + Diphosphate | cytosol | 2.7.7.1, 2.7.7.18 | (Eggerthella_lenta_DSM11863.CDS.1535_CDS or Eggerthella_lenta_DSM11863.CDS.1535) or (Eggerthella_lenta_DSM11863.CDS.1535 or Eggerthella_lenta_DSM11863.CDS.1535_CDS) | -
NADS1: NAD synthase (nh3) | ATP + Deamino-NAD+ + Ammonium -> AMP + H+ + NAD+ + Diphosphate | cytosol | 6.3.1.5, 6.3.5.1 | Eggerthella_lenta_DSM11863.CDS.3067_CDS or Eggerthella_lenta_DSM11863.CDS.3067 | -
NNDMBRT: Nicotinate-nucleotide dimethylbenzimidazole phosphoribosyltransferase | 5,6-Dimethylbenzimidazole + Nicotinate D-ribonucleotide -> N1-(5-Phospho-alpha-D-ribosyl)-5,6-dimethylbenzimidazole + H+ + Nicotinate | cytosol | 2.4.2.21 | - | -
NP1_r: nucleotide phosphatase | H+ + Nicotinate + alpha-D-Ribose 1-phosphate <-> Nicotinate D-ribonucleoside + phosphate | cytosol | 2.4.2.1 | Eggerthella_lenta_DSM11863.CDS.2927 or Eggerthella_lenta_DSM11863.CDS.2927_CDS | -
NT5C: Nicotinate D-Ribonucleotide Phosphohydrolase | H2O + Nicotinate D-ribonucleotide -> Nicotinate D-ribonucleoside + phosphate | cytosol | 3.1.3.-, 3.1.3.5 | Eggerthella_lenta_DSM11863.CDS.3123 or Eggerthella_lenta_DSM11863.CDS.3123_CDS | -
NNDPR: Nicotinate-Nucleotide Diphosphorylase (Carboxylating) | 2 H+ + 5-Phospho-alpha-D-ribose 1-diphosphate + quinolinate(2-) -> CO2 + Nicotinate D-ribonucleotide + Diphosphate | cytosol | 2.4.2.19 | Eggerthella_lenta_DSM11863.CDS.2071 or Eggerthella_lenta_DSM11863.CDS.2071_CDS | -

Genes: Eggerthella_lenta_DSM11863.CDS.206, Eggerthella_lenta_DSM11863.CDS.206_CDS, Eggerthella_lenta_DSM11863.CDS.3067_CDS, Eggerthella_lenta_DSM11863.CDS.3067, Eggerthella_lenta_DSM11863.CDS.2782, Eggerthella_lenta_DSM11863.CDS.2782_CDS, Eggerthella_lenta_DSM11863.CDS.1535_CDS, Eggerthella_lenta_DSM11863.CDS.1535, Eggerthella_lenta_DSM11863.CDS.1778_CDS, Eggerthella_lenta_DSM11863.CDS.1778, Eggerthella_lenta_DSM11863.CDS.1605_CDS, Eggerthella_lenta_DSM11863.CDS.3275, Eggerthella_lenta_DSM11863.CDS.3275_CDS, Eggerthella_lenta_DSM11863.CDS.1605, Eggerthella_lenta_DSM11863.CDS.2071, Eggerthella_lenta_DSM11863.CDS.2071_CDS, Eggerthella_lenta_DSM11863.CDS.2927, Eggerthella_lenta_DSM11863.CDS.2927_CDS, Eggerthella_lenta_DSM11863.CDS.3123, Eggerthella_lenta_DSM11863.CDS.3123_CDS